Burkholderia cepacia R1808 SEED model (ModelSEED/ProjectNotebooks): Cobalamin synthesis
Organism: Burkholderia cepacia
6 reactions and 6 genes.

1. L-threonine-O-3-phosphate carboxy-lyase (rxn04385), EC 4.1.1.81
   H+ + L-Threonine phosphate => CO2 + (R)-1-Aminopropan-2-yl phosphate  (cytosol)
   Genes: peg.6586

2. Nicotinate-nucleotide:dimethylbenzimidazole (rxn02897), EC 2.4.2.21
   Nicotinate ribonucleotide + Dimethylbenzimidazole <=> H+ + Niacin + alpha-Ribazole 5'-phosphate  (cytosol)
   Genes: peg.4283

3. alpha-ribazole 5-phosphate phosphatase (rxn03150), EC 3.1.3.73
   H2O + alpha-Ribazole 5'-phosphate => Phosphate + H+ + alpha-Ribazole  (cytosol)
   Genes: peg.6591

4. Adenosylcobalamin 5'-phosphate synthase (rxn03538), EC 2.7.8.26
   alpha-Ribazole + Adenosylcobinamide-GDP <=> GMP + Calomide  (cytosol)
   Genes: peg.6592

5. Adenosyl cobinamide phosphate guanyltransferase (rxn03537), EC 2.7.7.62
   GTP + H+ + Adenosyl cobinamide phosphate <=> PPi + Adenosylcobinamide-GDP  (cytosol)
   Genes: peg.6266

6. adenosylcobyric acid synthase (glutamine-hydrolysing) (rxn03540), EC 6.3.5.10
   4 H2O + 4 ATP + 4 L-Glutamine + Adenosyl cobyrinate diamide <=> 4 ADP + 4 Phosphate + 4 L-Glutamate + 4 H+ + Adenosylcobyric acid  (cytosol)
   Genes: peg.6265

Genes: peg.6591, peg.6586, peg.4283, peg.6592, peg.6266, peg.6265